Lipoic acid metabolism - Sphingobacterium sp. 21
KEGG pathway shg00785
Organism: Sphingobacterium sp. 21 (Prokaryotes > Bacteria > Bacteroidota > Sphingobacterium)
The steps and any description are KEGG's general ones. This genome's genes are matched to them by orthology.
Class: Metabolism > Metabolism of cofactors and vitamins

[Pyruvate oxidation, pyruvate => acetyl-CoA (module M00307, complete in this genome)]
1. Pyruvate + Thiamin diphosphate => 2-(alpha-Hydroxyethyl)thiamine diphosphate. Pyruvate + Thiamin diphosphate <=> 2-(alpha-Hydroxyethyl)thiamine diphosphate + CO2 (R00014, EC 1.2.4.1). Catalysed by pyruvate dehydrogenase E1 component subunit alpha: Sph21_1149; pyruvate dehydrogenase E1 component subunit beta: Sph21_1309.
2. 2-(alpha-Hydroxyethyl)thiamine diphosphate + Enzyme N6-(lipoyl)lysine <=> [Dihydrolipoyllysine-residue acetyltransferase] S-acetyldihydrolipoyllysine + Thiamin diphosphate (R03270, EC 1.2.4.1). Catalysed by pyruvate dehydrogenase E1 component subunit alpha: Sph21_1149; pyruvate dehydrogenase E1 component subunit beta: Sph21_1309.
3. [Dihydrolipoyllysine-residue acetyltransferase] S-acetyldihydrolipoyllysine => Acetyl-CoA + Enzyme N6-(dihydrolipoyl)lysine. Acetyl-CoA + Enzyme N6-(dihydrolipoyl)lysine <=> CoA + [Dihydrolipoyllysine-residue acetyltransferase] S-acetyldihydrolipoyllysine (R02569, EC 2.3.1.12). Catalysed by pyruvate dehydrogenase E2 component (dihydrolipoyllysine-residue acetyltransferase): Sph21_1150.
- Alternative to steps 1-3: Pyruvate => Acetyl-CoA. Pyruvate + CoA + NAD+ <=> Acetyl-CoA + CO2 + NADH + H+ (R00209, EC 1.2.1.104). Catalysed by pyruvate dehydrogenase E1 component subunit alpha: Sph21_1149; pyruvate dehydrogenase E1 component subunit beta: Sph21_1309; dihydrolipoyl dehydrogenase: Sph21_1690, Sph21_3439; pyruvate dehydrogenase E2 component (dihydrolipoyllysine-residue acetyltransferase): Sph21_1150.
4. Enzyme N6-(dihydrolipoyl)lysine <=> Enzyme N6-(lipoyl)lysine. Enzyme N6-(dihydrolipoyl)lysine + NAD+ <=> Enzyme N6-(lipoyl)lysine + NADH + H+ (R07618, EC 1.8.1.4). Catalysed by dihydrolipoyl dehydrogenase: Sph21_1690, Sph21_3439.

[Lipoic acid biosynthesis, plants and bacteria, octanoyl-ACP => dihydrolipoyl-E2/H (module M00881, complete in this genome)]
1. Octanoyl-[acp] => [Lipoyl-carrier protein E2]-N6-octanoyl-L-lysine. Octanoyl-[acp] + Lipoyl-carrier protein E2 <=> [Lipoyl-carrier protein E2]-N6-octanoyl-L-lysine + Acyl-carrier protein (R12427, EC 2.3.1.181). Catalysed by lipoyl(octanoyl) transferase: Sph21_0702.
2. [Lipoyl-carrier protein E2]-N6-octanoyl-L-lysine => Enzyme N6-(dihydrolipoyl)lysine. [Lipoyl-carrier protein E2]-N6-octanoyl-L-lysine + [Fe-S] cluster scaffold protein carrying a [4Fe-4S]2+ cluster + 2 S-Adenosyl-L-methionine + 2 Reduced [2Fe-2S] ferredoxin + 8 H+ <=> Enzyme N6-(dihydrolipoyl)lysine + [Fe-S] cluster scaffold protein + 2 Hydrogen sulfide + 4 Fe2+ + 2 L-Methionine + 2 5'-Deoxyadenosine + 2 Oxidized [2Fe-2S] ferredoxin (R12423, EC 2.8.1.8). Catalysed by lipoyl synthase: Sph21_5263.
3. From the substrate of step 1: Octanoyl-[acp] => [Glycine cleavage system H]-N6-octanoyl-L-lysine. Octanoyl-[acp] + Glycine cleavage system H <=> [Glycine cleavage system H]-N6-octanoyl-L-lysine + Acyl-carrier protein (R12428, EC 2.3.1.181). Catalysed by lipoyl(octanoyl) transferase: Sph21_0702.
4. [Glycine cleavage system H]-N6-octanoyl-L-lysine => Dihydrolipoylprotein. [Glycine cleavage system H]-N6-octanoyl-L-lysine + [Fe-S] cluster scaffold protein carrying a [4Fe-4S]2+ cluster + 2 S-Adenosyl-L-methionine + 2 Reduced [2Fe-2S] ferredoxin + 8 H+ <=> Dihydrolipoylprotein + [Fe-S] cluster scaffold protein + 2 Hydrogen sulfide + 4 Fe2+ + 2 L-Methionine + 2 5'-Deoxyadenosine + 2 Oxidized [2Fe-2S] ferredoxin (R12424, EC 2.8.1.8). Catalysed by lipoyl synthase: Sph21_5263.

[Glycine cleavage system (module M00621, complete in this genome)]
1. Glycine + Lipoylprotein <=> [Protein]-S8-aminomethyldihydrolipoyllysine + CO2 (R03425, EC 1.4.4.2). Catalysed by glycine cleavage system P protein (glycine dehydrogenase): Sph21_2084.
2. [Protein]-S8-aminomethyldihydrolipoyllysine + Tetrahydrofolate <=> Dihydrolipoylprotein + 5,10-Methylenetetrahydrofolate + Ammonia (R04125, EC 2.1.2.10). Catalysed by glycine cleavage system T protein (aminomethyltransferase): Sph21_1168.
3. Dihydrolipoylprotein <=> Lipoylprotein. Dihydrolipoylprotein + NAD+ <=> Lipoylprotein + NADH + H+ (R03815, EC 1.8.1.4). Catalysed by dihydrolipoyl dehydrogenase: Sph21_1690, Sph21_3439.
4. From the substrate of step 2: Glycine + Tetrahydrofolate => Ammonia + 5,10-Methylenetetrahydrofolate. Glycine + Tetrahydrofolate + NAD+ <=> 5,10-Methylenetetrahydrofolate + Ammonia + CO2 + NADH + H+ (R01221, EC 1.4.1.27). Catalysed by glycine cleavage system P protein (glycine dehydrogenase): Sph21_2084; dihydrolipoyl dehydrogenase: Sph21_1690, Sph21_3439; glycine cleavage system T protein (aminomethyltransferase): Sph21_1168; glycine cleavage system H protein: Sph21_2197.

[Further reactions]
- 2-Oxoglutarate + Thiamin diphosphate => 3-Carboxy-1-hydroxypropyl-ThPP. 2-Oxoglutarate + Thiamin diphosphate <=> 3-Carboxy-1-hydroxypropyl-ThPP + CO2 (R00621, EC 1.2.4.2). Catalysed by 2-oxoglutarate dehydrogenase E1 component: Sph21_1684.
- 3-Carboxy-1-hydroxypropyl-ThPP + Enzyme N6-(lipoyl)lysine <=> [Dihydrolipoyllysine-residue succinyltransferase] S-succinyldihydrolipoyllysine + Thiamin diphosphate (R03316, EC 1.2.4.2). Catalysed by 2-oxoglutarate dehydrogenase E1 component: Sph21_1684.
- [Dihydrolipoyllysine-residue succinyltransferase] S-glutaryldihydrolipoyllysine => Enzyme N6-(dihydrolipoyl)lysine + Glutaryl-CoA. Glutaryl-CoA + Enzyme N6-(dihydrolipoyl)lysine <=> CoA + [Dihydrolipoyllysine-residue succinyltransferase] S-glutaryldihydrolipoyllysine (R02571, EC 2.3.1.61). Catalysed by 2-oxoglutarate dehydrogenase E2 component (dihydrolipoamide succinyltransferase): Sph21_1685, Sph21_2539.
- [Dihydrolipoyllysine-residue succinyltransferase] S-succinyldihydrolipoyllysine => Succinyl-CoA + Enzyme N6-(dihydrolipoyl)lysine. Succinyl-CoA + Enzyme N6-(dihydrolipoyl)lysine <=> CoA + [Dihydrolipoyllysine-residue succinyltransferase] S-succinyldihydrolipoyllysine (R02570, EC 2.3.1.61). Catalysed by 2-oxoglutarate dehydrogenase E2 component (dihydrolipoamide succinyltransferase): Sph21_1685, Sph21_2539.

[Modules complete in this genome]
- Glycine cleavage system (M00621)
- Pyruvate oxidation, pyruvate => acetyl-CoA (M00307)
- Lipoic acid biosynthesis, plants and bacteria, octanoyl-ACP => dihydrolipoyl-E2/H (M00881)
